Cardiolipin Biosynthesis CL(12:0/12:0/13:0/i-21:0) (SMP0263375)

Organism: Mus musculus
Category: Metabolite Pathway / Metabolic

Description:
Cardiolipin (CL) is an important component of the inner mitochondrial membrane where it constitutes about 20% of the total lipid composition. It is essential for the optimal function of numerous enzymes that are involved in mitochondrial energy metabolism (Wikipedia). Cardiolipin biosynthesis occurs mainly in the mitochondria, but there also exists an alternative synthesis route for CDP-diacylglycerol that takes place in the endoplasmic reticulum. This second route may supplement this pathway. All membrane-localized enzymes are coloured dark green in the image. First, dihydroxyacetone phosphate (or glycerone phosphate) from glycolysis is used by the cytosolic enzyme glycerol-3-phosphate dehydrogenase [NAD(+)] to synthesize sn-glycerol 3-phosphate. Second, the mitochondrial outer membrane enzyme glycerol-3-phosphate acyltransferase esterifies an acyl-group to the sn-1 position of sn-glycerol 3-phosphate to form 1-acyl-sn-glycerol 3-phosphate (lysophosphatidic acid or LPA). Third, the enzyme 1-acyl-sn-glycerol-3-phosphate acyltransferase converts LPA into phosphatidic acid (PA or 1,2-diacyl-sn-glycerol 3-phosphate) by esterifying an acyl-group to the sn-2 position of the glycerol backbone. PA is then transferred to the inner mitochondrial membrane to continue cardiolipin synthesis. Fourth, magnesium-dependent phosphatidate cytidylyltransferase catalyzes the conversion of PA into CDP-diacylglycerol. Fifth, CDP-diacylglycerol--glycerol-3-phosphate 3-phosphatidyltransferase synthesizes phosphatidylglycerophosphate (PGP). Sixth, phosphatidylglycerophosphatase and protein-tyrosine phosphatase dephosphorylates PGP to form phosphatidylglycerol (PG). Last, cardiolipin synthase catalyzes the synthesis of cardiolipin by transferring a phosphatidyl group from a second CDP-diacylglycerol to PG. It requires a divalent metal cation cofactor.

References:
PMID 3027100, PMID 3755721, PMID 3015943, PMID 1721057, PMID 16682971, PMID 16141072